Fatty acid biosynthesis in Felis catus
Subsystem of Path2Models BMID000000142153, a genome-scale metabolic model of Felis catus. It holds 46 reactions and 22 genes.
The model assigns no subsystems; reactions are grouped by the KEGG pathway of their KEGG reaction, so a group may be only a fragment of its pathway. Arrows are two-way because the pipeline did not curate directions.

1. Hexadecanoyl-[acyl-carrier protein:malonyl-CoA C-acyltransferase(decarboxylating, oxoacyl- and enoyl-reducing and thioester-hydrolysing) (MNXR1836_i), EC 1.3.1.10, 2.3.1.85
   H(+) + trans-Hexadec-2-enoyl-[acp] + NADPH <=> NADP(+) + palmitoyl-[acyl-carrier protein]  (intracellular)
   Genes: FASN

2. R07762 (MNXR36453_i), EC 2.3.1.179, 2.3.1.199, 2.3.1.41
   CO(2) + 3-Oxostearoyl-[acp] + holo-[acyl-carrier protein] <=> carboxyacetyl-[acyl-carrier protein] + palmitoyl-[acyl-carrier protein]  (intracellular)
   Genes: OXSM or ELOVL6

3. Oleoyl-[acyl-carrier protein] hydrolase (MNXR26748_i), EC 2.3.1.85, 3.1.2.14
   H2O + palmitoyl-[acyl-carrier protein] <=> H(+) + palmitate + holo-[acyl-carrier protein]  (intracellular)
   Genes: FASN

4. R08159 (MNXR26747_i), EC 3.1.2.14
   H2O + myristoyl-[acyl-carrier protein] <=> H(+) + myristate + holo-[acyl-carrier protein]  (intracellular)
   Genes: FASN

5. Tetradecanoyl-[acyl-carrier protein]:malonyl-[acyl-carrier-protein] C-acyltransferase (decarboxylating) (MNXR36129_i), EC 2.3.1.179, 2.3.1.180, 2.3.1.41, 2.3.1.85, 2.3.1.86
   CO(2) + 3-oxopalmitoyl-[acyl-carrier protein] + holo-[acyl-carrier protein] <=> carboxyacetyl-[acyl-carrier protein] + myristoyl-[acyl-carrier protein]  (intracellular)
   Genes: OXSM or FASN

6. dodecanoyl-[acyl-carrier-protein]:malonyl-[acyl-carrier-protein] C-acyltransferase (decarboxylating) (MNXR54913_i), EC 2.3.1.179, 2.3.1.180, 2.3.1.41, 2.3.1.85, 2.3.1.86
   CO(2) + 3-Oxotetradecanoyl-[acp] + holo-[acyl-carrier protein] <=> carboxyacetyl-[acyl-carrier protein] + a dodecanoyl-[acp]  (intracellular)
   Genes: OXSM or FASN

7. Dodecanoyl-[acyl-carrier protein]: malonyl-CoA C-acyltransferase(decarboxylating, oxoacyl- and enoyl-reducing and thioester-hydrolysing) (MNXR55309_i), EC 1.3.1.10, 2.3.1.85
   H(+) + trans-Dodec-2-enoyl-[acp] + NADPH <=> NADP(+) + a dodecanoyl-[acp]  (intracellular)
   Genes: FASN

8. Dodecanoyl-[acyl-carrier protein]:malonyl-CoA C-acyltransferase(decarboxylating, oxoacyl- and enoyl-reducing) (MNXR55308_i), EC 1.3.1.9, 2.3.1.86
   H(+) + NADH(2-) + trans-Dodec-2-enoyl-[acp] <=> a dodecanoyl-[acp] + NAD(+)  (intracellular)
   Genes: FASN

9. R07765 (MNXR1839_i), EC 1.3.1.93
   H(+) + NADH(2-) + (2E)-Octadecenoyl-[acp] <=> Octadecanoyl-[acyl-carrier protein] + NAD(+)  (intracellular)
   Genes: PECR or TECR

10. Acyl-[acyl-carrier-protein],hydrogen-donor:oxygen oxidoreductase (MNXR59480_i), EC 1.14.19.2
   Oleoyl-[acyl-carrier protein] + 2 H2O + an oxidized electron acceptor <=> Octadecanoyl-[acyl-carrier protein] + AH2 + dioxygen  (intracellular)
   Genes: SCD5 or SCD

11. Hexadecanoyl-[acyl-carrier protein]:malonyl-CoA C-acyltransferase(decarboxylating, oxoacyl- and enoyl-reducing) (MNXR1835_i), EC 1.3.1.9, 2.3.1.86
   H(+) + NADH(2-) + trans-Hexadec-2-enoyl-[acp] <=> NAD(+) + palmitoyl-[acyl-carrier protein]  (intracellular)
   Genes: FASN

12. Tetradecanoyl-[acyl-carrier protein]:malonyl-CoA C-acyltransferase(decarboxylating, oxoacyl- and enoyl-reducing) (MNXR1831_i), EC 1.3.1.9, 2.3.1.86
   H(+) + NADH(2-) + trans-Tetradec-2-enoyl-[acp] <=> myristoyl-[acyl-carrier protein] + NAD(+)  (intracellular)
   Genes: FASN

13. Tetradecanoyl-[acyl-carrier protein]:malonyl-CoA C-acyltransferase(decarboxylating, oxoacyl- and enoyl-reducing and thioester-hydrolysing) (MNXR1832_i), EC 1.3.1.10, 2.3.1.85
   H(+) + trans-Tetradec-2-enoyl-[acp] + NADPH <=> NADP(+) + myristoyl-[acyl-carrier protein]  (intracellular)
   Genes: FASN

14. (3R)-3-Hydroxypalmitoyl-[acyl-carrier-protein]:NADP+ oxidoreductase (MNXR190_i), EC 1.1.1.100, 2.3.1.85, 2.3.1.86
   H(+) + 3-oxopalmitoyl-[acyl-carrier protein] + NADPH <=> (3R)-3-Hydroxypalmitoyl-[acyl-carrier protein] + NADP(+)  (intracellular)
   Genes: FASN

15. (3R)-3-Hydroxypalmitoyl-[acyl-carrier-protein] hydro-lyase (MNXR146_i), EC 2.3.1.85, 2.3.1.86, 4.2.1.59, 4.2.1.61
   H2O + trans-Hexadec-2-enoyl-[acp] <=> (3R)-3-Hydroxypalmitoyl-[acyl-carrier protein]  (intracellular)
   Genes: FASN

16. (3R)-3-Hydroxytetradecanoyl-[acyl-carrier-protein]:NADP+ oxidoreductase (MNXR188_i), EC 1.1.1.100, 2.3.1.85, 2.3.1.86
   H(+) + 3-Oxotetradecanoyl-[acp] + NADPH <=> (3R)-3-Hydroxytetradecanoyl-[acyl-carrier protein] + NADP(+)  (intracellular)
   Genes: FASN

17. (3R)-3-Hydroxypalmitoyl-[acyl-carrier-protein] hydro-lyase (MNXR144_i), EC 2.3.1.85, 2.3.1.86, 4.2.1.59, 4.2.1.61
   H2O + trans-Tetradec-2-enoyl-[acp] <=> (3R)-3-Hydroxytetradecanoyl-[acyl-carrier protein]  (intracellular)
   Genes: FASN

18. (3R)-3-Hydroxydodecanoyl-[acyl-carrier-protein]:NADP+ oxidoreductase (MNXR186_i), EC 1.1.1.100, 2.3.1.85, 2.3.1.86
   H(+) + 3-Oxododecanoyl-[acp] + NADPH <=> (R)-3-Hydroxydodecanoyl-[acp] + NADP(+)  (intracellular)
   Genes: FASN

19. (3R)-3-Hydroxybutanoyl-[acyl-carrier-protein] hydro-lyase (MNXR142_i), EC 2.3.1.85, 2.3.1.86, 4.2.1.58, 4.2.1.59, 4.2.1.60, 4.2.1.61
   H2O + trans-Dodec-2-enoyl-[acp] <=> (R)-3-Hydroxydodecanoyl-[acp]  (intracellular)
   Genes: FASN

20. Decanoyl-[acyl-carrier protein]:malonyl-CoA C-acyltransferase(decarboxylating, oxoacyl- and enoyl-reducing and thioester-hydrolysing) (MNXR1826_i), EC 1.3.1.10, 2.3.1.85
   H(+) + trans-Dec-2-enoyl-[acp] + NADPH <=> decanoyl-[acyl-carrier protein] + NADP(+)  (intracellular)
   Genes: FASN

21. Decanoyl-[acyl-carrier protein]:malonyl-[acyl-carrier-protein] C-acyltransferase (decarboxylating) (MNXR36128_i), EC 2.3.1.179, 2.3.1.180, 2.3.1.41, 2.3.1.85, 2.3.1.86
   CO(2) + 3-Oxododecanoyl-[acp] + holo-[acyl-carrier protein] <=> decanoyl-[acyl-carrier protein] + carboxyacetyl-[acyl-carrier protein]  (intracellular)
   Genes: OXSM or FASN

22. Decanoyl-[acyl-carrier protein]:malonyl-CoA C-acyltransferase(decarboxylating, oxoacyl- and enoyl-reducing) (MNXR1825_i), EC 1.3.1.9, 2.3.1.86
   H(+) + NADH(2-) + trans-Dec-2-enoyl-[acp] <=> decanoyl-[acyl-carrier protein] + NAD(+)  (intracellular)
   Genes: FASN

23. Octanoyl-[acyl-carrier protein]:malonyl-CoA C-acyltransferase(decarboxylating, oxoacyl- and enoyl-reducing) (MNXR1847_i), EC 1.3.1.9, 2.3.1.86
   H(+) + NADH(2-) + trans-Oct-2-enoyl-[acp] <=> NAD(+) + octanoyl-[acyl-carrier protein]  (intracellular)
   Genes: FASN

24. Hexanoyl-[acyl-carrier protein]:malonyl-CoA C-acyltransferase(decarboxylating, oxoacyl- and enoyl-reducing) (MNXR1845_i), EC 1.3.1.9, 2.3.1.86
   H(+) + NADH(2-) + trans-Hex-2-enoyl-[acp] <=> Hexanoyl-[acp] + NAD(+)  (intracellular)
   Genes: FASN

25. hexanoyl-[acyl-carrier protein]:malonyl-[acyl-carrier-protein] C-acyltransferase (decarboxylating) (MNXR36126_i), EC 2.3.1.179, 2.3.1.180, 2.3.1.41, 2.3.1.85, 2.3.1.86
   CO(2) + 3-Oxooctanoyl-[acp] + holo-[acyl-carrier protein] <=> carboxyacetyl-[acyl-carrier protein] + Hexanoyl-[acp]  (intracellular)
   Genes: OXSM or FASN

26. Hexanoyl-[acyl-carrier protein]:oxoacyl- and enoyl-reducing and thioester-hydrolysing) (MNXR1846_i), EC 1.3.1.10, 2.3.1.85
   H(+) + trans-Hex-2-enoyl-[acp] + NADPH <=> Hexanoyl-[acp] + NADP(+)  (intracellular)
   Genes: FASN

27. (3R)-3-Hydroxydecanoyl-[acyl-carrier-protein]:NADP+ oxidoreductase (MNXR185_i), EC 1.1.1.100, 2.3.1.85, 2.3.1.86
   H(+) + 3-Oxodecanoyl-[acp] + NADPH <=> (3R)-3-Hydroxydecanoyl-[acyl-carrier protein] + NADP(+)  (intracellular)
   Genes: FASN

28. (3R)-3-Hydroxybutanoyl-[acyl-carrier-protein] hydro-lyase (MNXR141_i), EC 2.3.1.85, 2.3.1.86, 4.2.1.58, 4.2.1.59, 4.2.1.60, 4.2.1.61
   H2O + trans-Dec-2-enoyl-[acp] <=> (3R)-3-Hydroxydecanoyl-[acyl-carrier protein]  (intracellular)
   Genes: FASN

29. Octanoyl-[acyl-carrier protein]:malonyl-CoA C-acyltransferase(decarboxylating, oxoacyl- and enoyl-reducing and thioester-hydrolysing) (MNXR1848_i), EC 1.3.1.10, 2.3.1.85
   H(+) + trans-Oct-2-enoyl-[acp] + NADPH <=> NADP(+) + octanoyl-[acyl-carrier protein]  (intracellular)
   Genes: FASN

30. (3R)-3-Hydroxyoctanoyl-[acyl-carrier-protein]:NADP+ oxidoreductase (MNXR196_i), EC 1.1.1.100, 2.3.1.85, 2.3.1.86
   H(+) + 3-Oxooctanoyl-[acp] + NADPH <=> (3R)-3-Hydroxyoctanoyl-[acyl-carrier protein] + NADP(+)  (intracellular)
   Genes: FASN

31. (3R)-3-Hydroxybutanoyl-[acyl-carrier-protein] hydro-lyase (MNXR152_i), EC 2.3.1.85, 2.3.1.86, 4.2.1.58, 4.2.1.59, 4.2.1.61
   H2O + trans-Oct-2-enoyl-[acp] <=> (3R)-3-Hydroxyoctanoyl-[acyl-carrier protein]  (intracellular)
   Genes: FASN

32. (3R)-3-Hydroxyhexanoyl-[acyl-carrier-protein]:NADP+ oxidoreductase (MNXR195_i), EC 1.1.1.100, 2.3.1.85, 2.3.1.86
   H(+) + 3-Oxohexanoyl-[acp] + NADPH <=> (R)-3-Hydroxyhexanoyl-[acp] + NADP(+)  (intracellular)
   Genes: FASN

33. (3R)-3-Hydroxybutanoyl-[acyl-carrier-protein] hydro-lyase (MNXR151_i), EC 2.3.1.85, 2.3.1.86, 4.2.1.58, 4.2.1.59
   H2O + trans-Hex-2-enoyl-[acp] <=> (R)-3-Hydroxyhexanoyl-[acp]  (intracellular)
   Genes: FASN

34. Butyryl-[acyl-carrier protein]:malonyl-CoA C-acyltransferase(decarboxylating, oxoacyl- and enoyl-reducing and thioester-hydrolysing) (MNXR1844_i), EC 1.3.1.10
   H(+) + But-2-enoyl-[acyl-carrier protein] + NADPH <=> Butyryl-[acp] + NADP(+)  (intracellular)
   Genes: FASN

35. butyryl-[acyl-carrier protein]:malonyl-[acyl-carrier-protein] C-acyltransferase (decarboxylating) (MNXR36125_i), EC 2.3.1.179, 2.3.1.180, 2.3.1.41, 2.3.1.85, 2.3.1.86
   CO(2) + 3-Oxohexanoyl-[acp] + holo-[acyl-carrier protein] <=> carboxyacetyl-[acyl-carrier protein] + Butyryl-[acp]  (intracellular)
   Genes: OXSM or FASN

36. Butyryl-[acyl-carrier protein]:malonyl-CoA C-acyltransferase(decarboxylating, oxoacyl- and enoyl-reducing) (MNXR1843_i), EC 1.3.1.9, 2.3.1.86
   H(+) + NADH(2-) + But-2-enoyl-[acyl-carrier protein] <=> Butyryl-[acp] + NAD(+)  (intracellular)
   Genes: FASN

37. Octanoyl-[acyl-carrier protein]:malonyl-[acyl-carrier-protein] C-acyltransferase (decarboxylating) (MNXR36127_i), EC 2.3.1.179, 2.3.1.180, 2.3.1.41, 2.3.1.85, 2.3.1.86
   CO(2) + 3-Oxodecanoyl-[acp] + holo-[acyl-carrier protein] <=> carboxyacetyl-[acyl-carrier protein] + octanoyl-[acyl-carrier protein]  (intracellular)
   Genes: OXSM or FASN

38. Acyl-[acyl-carrier-protein]:malonyl-[acyl-carrier-protein] C-acyltransferase (decarboxylating) (MNXR36022_i), EC 2.3.1.179, 2.3.1.180, 2.3.1.41, 2.3.1.85, 2.3.1.86
   acetyl-[acyl-carrier protein] + carboxyacetyl-[acyl-carrier protein] <=> acetoacetyl-[acyl-carrier protein] + CO(2) + holo-[acyl-carrier protein]  (intracellular)
   Genes: FASN or OXSM

39. Malonyl-CoA:[acyl-carrier-protein] S-malonyltransferase (MNXR35619_i), EC 2.3.1.0, 2.3.1.39, 2.3.1.85, 2.3.1.86
   CoA + carboxyacetyl-[acyl-carrier protein] <=> malonyl-CoA(5-) + holo-[acyl-carrier protein]  (intracellular)
   Genes: MCAT or FASN

40. acetyl-CoA:[acyl-carrier-protein] S-acetyltransferase (MNXR35617_i), EC 2.3.1.179, 2.3.1.180, 2.3.1.38, 2.3.1.41, 2.3.1.85, 2.3.1.86
   CoA + acetyl-[acyl-carrier protein] <=> acetyl-CoA(4-) + holo-[acyl-carrier protein]  (intracellular)
   Genes: FASN

41. Acetyl-CoA:carbon-dioxide ligase (ADP-forming) (MNXR358_i), EC 6.4.1.2
   H(+) + malonyl-CoA(5-) + ADP + phosphate <=> acetyl-CoA(4-) + ATP + bicarbonate  (intracellular)
   Genes: ACACA or ACACB

42. (3R)-3-Hydroxybutanoyl-[acyl-carrier protein]:NADP+ oxidoreductase (MNXR15709_i), EC 1.1.1.100, 2.3.1.85, 2.3.1.86
   H(+) + acetoacetyl-[acyl-carrier protein] + NADPH <=> NADP(+) + (3R)-3-Hydroxybutanoyl-[acyl-carrier protein]  (intracellular)
   Genes: FASN

43. (3R)-3-Hydroxybutanoyl-[acyl-carrier-protein] hydro-lyase (MNXR7646_i), EC 4.2.1.58, 4.2.1.59
   H2O + But-2-enoyl-[acyl-carrier protein] <=> (3R)-3-Hydroxybutanoyl-[acyl-carrier protein]  (intracellular)
   Genes: FASN

44. R07763 (MNXR192_i), EC 1.1.1.100
   H(+) + 3-Oxostearoyl-[acp] + NADPH <=> 3-Hydroxyoctadecanoyl-[acp] + NADP(+)  (intracellular)
   Genes: HSD17B12

45. R07764 (MNXR148_i), EC 4.2.1.134
   H2O + (2E)-Octadecenoyl-[acp] <=> 3-Hydroxyoctadecanoyl-[acp]  (intracellular)
   Genes: HACD1 or HACD2

46. Palmitate:CoA ligase (AMP-forming) (MNXR2003_i), EC 6.2.1.12, 6.2.1.3
   diphosphate(3-) + AMP + palmitoyl-CoA <=> palmitate + CoA + ATP  (intracellular)
   Genes: ACSL3 or LOC101085442 or ACSL1 or ACSL4 or ACSBG1 or ACSL6 or ACSL5 or PPT2 or PPT1

Genes: FASN, OXSM, ELOVL6, MCAT, ACSL3, LOC101085442, ACSL1, ACSL4, ACSBG1, ACSL6, ACSL5, PPT2, PPT1, ACACA, ACACB, HSD17B12, HACD1, HACD2, PECR, TECR, SCD5, SCD